One subsystem of BPE_RA8 (Devlin-Moyer/macaw), a genome-scale metabolic model of an organism or community that the file does not name: 6 reactions and 8 genes.

- 2-oxoglutarate + CoA + NAD+ → CO2 + NADH + succinyl-CoA in the system. dihydrolipoamide dehydrogenase;2-ketoglutarate dehydrogenase;2-oxoglutarate dehydrogenase, encoded by BP1124 or BP1125.
- acetate + succinyl-CoA ⇌ acetyl-CoA + succinate in the system. succinyl-CoA:acetate CoA-transferase;acetyl:succinate CoA-transferase;succinyl-CoA:CoA transferase (EC 2.8.3.18), encoded by BP2031.
- acetyl-CoA + oxaloacetate + H2O → citrate + CoA + H+ in the system. citrate synthase; (EC 2.3.3.16, 2.3.3.1), encoded by BP2358.
- citrate ⇌ cis-aconitate + H2O in the system. aconitase;citrate hydro-lyase (cis-aconitate-forming);aconitate hydratase;citrate dehydratase;Cytoplasmic aconitate hydratase, encoded by BP2014 or BP2021 or BP2369.
- cis-aconitate + H2O ⇌ D-threo-isocitrate in the system. aconitate hydratase;D-threo-isocitrate hydro-lyase (cis-aconitate-forming);aconitase, encoded by BP2014 or BP2021.
- (S)-malate ⇌ fumarate + H2O in the system. fumarase;fumarase B;fumarate hydratase;fumarase C;;fumarase A (EC 4.2.1.2), encoded by BP0248.

Genes: BP2358, BP1124, BP1125, BP2014, BP2021, BP0248, BP2369, BP2031

Subsystem: TCA cycle VII (acetate-producers)